One subsystem of SRR9274583.asm1 (Gibbons-Lab/2021_microbiome_course_data), a genome-scale metabolic model of an organism or community that the file does not name: 5 reactions and 3 genes.
The model file names no subsystems; reactions are grouped by the subsystem or pathway that their identifiers have in BiGG, VMH, KEGG or MetaCyc, so a group may be only a fragment of its pathway.

reaction | equation | compartment | EC | gene rule | PMID
4 amino 5 hydroxymethyl 2 methylpyrimidine synthetase | 5-amino-1-(5-phospho-D-ribosyl)imidazole + 2 H+ => 4-Amino-5-hydroxymethyl-2-methylpyrimidine + Glycolaldehyde + Phosphate | cytosol | - | k141_74_97 | -
Thiamin phosphatase | H2O + Thiamin monophosphate => Phosphate + Thiamin | cytosol | 3.1.3.2 | - | -
Thiamine diphosphokinase | ATP + Thiamin => AMP + H+ + Thiamine diphosphate | cytosol | 2.7.6.2 | k141_74_202 | -
Thiaminase | H2O + Thiamin => 4-Amino-5-hydroxymethyl-2-methylpyrimidine + 4-Methyl-5-(2-hydroxyethyl)-thiazole + H+ | cytosol | 3.5.99.2 | - | -
Thiazole synthesis from xylulose | L-Cysteine + 1-deoxy-D-xylulose + Oxidized ferredoxin + L-Tyrosine => 4-Hydroxy-benzyl alcohol + 4-Methyl-5-(2-hydroxyethyl)-thiazole + CO2 + Reduced ferredoxin + H2O + 2 H+ + Ammonium + Pyruvate | cytosol | - | k141_36_32 | -

Genes: k141_74_97, k141_36_32, k141_74_202

Subsystem: Thiamine metabolism